palmitoleate biosynthesis I (from (5Z)-dodec-5-enoate) in an organism or community that the file does not name
Subsystem of miBC2022_Adlercreutzia_aquisgranensis_DSM108611-draft (thh32/MiMiC2), a genome-scale metabolic model of an organism or community that the file does not name. It holds 32 reactions and 3 genes.

reaction | equation | compartment | EC | gene rule | PMID
Butyryl-[acyl-carrier protein]:malonyl-CoA C-acyltransferase(decarboxylating, oxoacyl- and enoyl-reducing) | H+ + NADH + But-2-enoyl-[acyl-carrier protein] -> NAD + Butyryl-ACP | cytosol | 2.3.1.86 | NODE_2_length_231501_cov_405.541759_181802_183490 or NODE_3_length_224018_cov_390.624977_219546_221111 | -
butyryl-[acyl-carrier protein]:malonyl-[acyl-carrier-protein] C-acyltransferase (decarboxylating) | H+ + Butyryl-ACP + Malonyl-acyl-carrierprotein- -> CO2 + 3-Oxohexanoyl-[acp] + ACP | cytosol | 2.3.1.86 | NODE_2_length_231501_cov_405.541759_181802_183490 or NODE_3_length_224018_cov_390.624977_219546_221111 | -
(3R)-3-Hydroxyhexanoyl-[acyl-carrier-protein]:NADP+ oxidoreductase | NADP + D-3-Hydroxyhexanoyl-[acp] <-> H+ + NADPH + 3-Oxohexanoyl-[acp] | cytosol | 2.3.1.86 | NODE_2_length_231501_cov_405.541759_181802_183490 or NODE_3_length_224018_cov_390.624977_219546_221111 | -
Dodecanoyl-[acyl-carrier protein]:malonyl-CoA C-acyltransferase(decarboxylating, oxoacyl- and enoyl-reducing) | H+ + NADH + (2E)-Dodecenoyl-[acp] -> NAD + Dodecanoyl-ACP | cytosol | 2.3.1.86 | NODE_2_length_231501_cov_405.541759_181802_183490 or NODE_3_length_224018_cov_390.624977_219546_221111 | -
dodecanoyl-[acyl-carrier-protein]:malonyl-[acyl-carrier-protein] C-acyltransferase (decarboxylating) | H+ + Dodecanoyl-ACP + Malonyl-acyl-carrierprotein- -> CO2 + 3-oxotetradecanoyl-acp + ACP | cytosol | 2.3.1.86 | NODE_2_length_231501_cov_405.541759_181802_183490 or NODE_3_length_224018_cov_390.624977_219546_221111 | -
(3R)-3-Hydroxytetradecanoyl-[acyl-carrier-protein]:NADP+ oxidoreductase | NADP + HMA <-> H+ + NADPH + 3-oxotetradecanoyl-acp | cytosol | 2.3.1.86 | NODE_2_length_231501_cov_405.541759_181802_183490 or NODE_3_length_224018_cov_390.624977_219546_221111 | -
Dodecanoyl-[acyl-carrier-protein] hydrolase | H2O + Dodecanoyl-ACP -> H+ + ACP + ddca | cytosol | 3.1.2.21 | NODE_6_length_162933_cov_400.537518_15612_18230 | -
(3R)-3-Hydroxybutanoyl-[acyl-carrier-protein] hydro-lyase | D-3-Hydroxyhexanoyl-[acp] <-> H2O + (2E)-Hexenoyl-[acp] | cytosol | 2.3.1.86 | NODE_2_length_231501_cov_405.541759_181802_183490 or NODE_3_length_224018_cov_390.624977_219546_221111 | -
Hexanoyl-[acyl-carrier protein]:malonyl-CoA C-acyltransferase(decarboxylating, oxoacyl- and enoyl-reducing) | H+ + NADH + (2E)-Hexenoyl-[acp] -> NAD + Hexanoyl-ACP | cytosol | 2.3.1.86 | NODE_2_length_231501_cov_405.541759_181802_183490 or NODE_3_length_224018_cov_390.624977_219546_221111 | -
hexanoyl-[acyl-carrier protein]:malonyl-[acyl-carrier-protein] C-acyltransferase (decarboxylating) | H+ + Hexanoyl-ACP + Malonyl-acyl-carrierprotein- -> CO2 + 3-oxooctanoyl-acp + ACP | cytosol | 2.3.1.86 | NODE_2_length_231501_cov_405.541759_181802_183490 or NODE_3_length_224018_cov_390.624977_219546_221111 | -
(3R)-3-Hydroxyoctanoyl-[acyl-carrier-protein]:NADP+ oxidoreductase | NADP + (R)-3-Hydroxyoctanoyl-[acyl-carrier protein] <-> H+ + NADPH + 3-oxooctanoyl-acp | cytosol | 2.3.1.86 | NODE_2_length_231501_cov_405.541759_181802_183490 or NODE_3_length_224018_cov_390.624977_219546_221111 | -
(3R)-3-Hydroxypalmitoyl-[acyl-carrier-protein] hydro-lyase | R-3-hydroxypalmitoyl-acyl-carrierprotein- <-> H2O + (2E)-Hexadecenoyl-[acp] | cytosol | 2.3.1.86 | NODE_2_length_231501_cov_405.541759_181802_183490 or NODE_3_length_224018_cov_390.624977_219546_221111 | -
Hexadecanoyl-[acyl-carrier protein]:malonyl-CoA C-acyltransferase(decarboxylating, oxoacyl- and enoyl-reducing) | H+ + NADH + (2E)-Hexadecenoyl-[acp] -> NAD + hexadecanoyl-acp | cytosol | 2.3.1.86 | NODE_2_length_231501_cov_405.541759_181802_183490 or NODE_3_length_224018_cov_390.624977_219546_221111 | -
(3R)-3-Hydroxybutanoyl-[acyl-carrier-protein] hydro-lyase | (R)-3-Hydroxyoctanoyl-[acyl-carrier protein] -> H2O + (2E)-Octenoyl-[acp] | cytosol | 2.3.1.86 | NODE_2_length_231501_cov_405.541759_181802_183490 or NODE_3_length_224018_cov_390.624977_219546_221111 | -
Octanoyl-[acyl-carrier protein]:malonyl-CoA C-acyltransferase(decarboxylating, oxoacyl- and enoyl-reducing) | H+ + NADH + (2E)-Octenoyl-[acp] -> NAD + Octanoyl-ACP | cytosol | 2.3.1.86 | NODE_2_length_231501_cov_405.541759_181802_183490 or NODE_3_length_224018_cov_390.624977_219546_221111 | -
Octanoyl-[acyl-carrier protein]:malonyl-[acyl-carrier-protein] C-acyltransferase (decarboxylating) | H+ + Octanoyl-ACP + Malonyl-acyl-carrierprotein- -> CO2 + 3-oxodecanoyl-acp + ACP | cytosol | 2.3.1.86 | NODE_2_length_231501_cov_405.541759_181802_183490 or NODE_3_length_224018_cov_390.624977_219546_221111 | -
(3R)-3-Hydroxydecanoyl-[acyl-carrier-protein]:NADP+ oxidoreductase | H+ + NADPH + 3-oxodecanoyl-acp -> NADP + (R)-3-Hydroxydecanoyl-[acyl-carrier protein] | cytosol | 2.3.1.86 | NODE_2_length_231501_cov_405.541759_181802_183490 or NODE_3_length_224018_cov_390.624977_219546_221111 | -
(3R)-3-Hydroxybutanoyl-[acyl-carrier-protein] hydro-lyase | (R)-3-Hydroxydecanoyl-[acyl-carrier protein] <-> H2O + (2E)-Decenoyl-[acp] | cytosol | 2.3.1.86 | NODE_2_length_231501_cov_405.541759_181802_183490 or NODE_3_length_224018_cov_390.624977_219546_221111 | -
Decanoyl-[acyl-carrier protein]:malonyl-CoA C-acyltransferase(decarboxylating, oxoacyl- and enoyl-reducing) | H+ + NADH + (2E)-Decenoyl-[acp] -> NAD + Decanoyl-ACP | cytosol | 2.3.1.86 | NODE_2_length_231501_cov_405.541759_181802_183490 or NODE_3_length_224018_cov_390.624977_219546_221111 | -
Decanoyl-[acyl-carrier protein]:malonyl-[acyl-carrier-protein] C-acyltransferase (decarboxylating) | H+ + Decanoyl-ACP + Malonyl-acyl-carrierprotein- -> CO2 + 3-oxododecanoyl-acp + ACP | cytosol | 2.3.1.86 | NODE_2_length_231501_cov_405.541759_181802_183490 or NODE_3_length_224018_cov_390.624977_219546_221111 | -
(3R)-3-Hydroxydodecanoyl-[acyl-carrier-protein]:NADP+ oxidoreductase | NADP + D-3-Hydroxydodecanoyl-[acp] <-> H+ + NADPH + 3-oxododecanoyl-acp | cytosol | 2.3.1.86 | NODE_2_length_231501_cov_405.541759_181802_183490 or NODE_3_length_224018_cov_390.624977_219546_221111 | -
fatty-acyl-ACP hydrolase | H2O + Decanoyl-ACP -> H+ + ACP + Decanoate | cytosol | 3.1.2.14 | - | -
fatty-acyl-ACP hydrolase | H2O + Octanoyl-ACP -> H+ + ACP + octanoate | cytosol | 3.1.2.14 | - | -
(3R)-3-Hydroxypalmitoyl-[acyl-carrier-protein] hydro-lyase | HMA <-> H2O + (2E)-Tetradecenoyl-[acp] | cytosol | 2.3.1.86 | NODE_2_length_231501_cov_405.541759_181802_183490 or NODE_3_length_224018_cov_390.624977_219546_221111 | -
Tetradecanoyl-[acyl-carrier protein]:malonyl-CoA C-acyltransferase(decarboxylating, oxoacyl- and enoyl-reducing) | H+ + NADH + (2E)-Tetradecenoyl-[acp] -> NAD + Myristoyl-ACP | cytosol | 2.3.1.86 | NODE_2_length_231501_cov_405.541759_181802_183490 or NODE_3_length_224018_cov_390.624977_219546_221111 | -
Tetradecanoyl-[acyl-carrier protein]:malonyl-[acyl-carrier-protein] C-acyltransferase (decarboxylating) | H+ + Myristoyl-ACP + Malonyl-acyl-carrierprotein- -> CO2 + 3-oxohexadecanoyl-acp + ACP | cytosol | 2.3.1.86 | NODE_2_length_231501_cov_405.541759_181802_183490 or NODE_3_length_224018_cov_390.624977_219546_221111 | -
(3R)-3-Hydroxypalmitoyl-[acyl-carrier-protein]:NADP+ oxidoreductase | NADP + R-3-hydroxypalmitoyl-acyl-carrierprotein- <-> H+ + NADPH + 3-oxohexadecanoyl-acp | cytosol | 2.3.1.86 | NODE_2_length_231501_cov_405.541759_181802_183490 or NODE_3_length_224018_cov_390.624977_219546_221111 | -
fatty-acyl-ACP hydrolase | H2O + Myristoyl-ACP -> H+ + ACP + Myristic acid | cytosol | 3.1.2.14 | - | -
(3R)-3-Hydroxybutanoyl-[acyl-carrier protein]:NADP+ oxidoreductase | NADP + (R)-3-Hydroxybutanoyl-[acyl-carrier protein] <-> H+ + NADPH + Acetoacetyl-ACP | cytosol | 2.3.1.86 | NODE_2_length_231501_cov_405.541759_181802_183490 or NODE_3_length_224018_cov_390.624977_219546_221111 | -
Acyl-[acyl-carrier-protein]:malonyl-[acyl-carrier-protein] C-acyltransferase (decarboxylating) | H+ + Malonyl-acyl-carrierprotein- + Acetyl-ACP -> CO2 + Acetoacetyl-ACP + ACP | cytosol | 2.3.1.86 | NODE_2_length_231501_cov_405.541759_181802_183490 or NODE_3_length_224018_cov_390.624977_219546_221111 | -
fatty-acyl-ACP hydrolase | H2O + Octadecanoyl-ACP -> H+ + ACP + ocdca | cytosol | 3.1.2.14 | - | -
RXN-9548 | H2O + Stearoyl-[acyl-carrier protein] -> H+ + ACP + ocdca | cytosol | 3.1.2.14 | - | -

Genes: NODE_2_length_231501_cov_405.541759_181802_183490, NODE_3_length_224018_cov_390.624977_219546_221111, NODE_6_length_162933_cov_400.537518_15612_18230